566.7 (emmamglass/ProbioticsAndWomensHealth): Geraniol degradation
Organism: Pseudescherichia vulneris
4 reactions and 4 genes.
The model file names no subsystems; reactions are grouped by the subsystem or pathway that their identifiers have in BiGG, VMH, KEGG or MetaCyc, so a group may be only a fragment of its pathway.
Gene identifiers with a prefix, such as lef:LJPFL01_4065, appear to be sequence matches in KEGG and can belong to other species.

- (2E)-5-Methylhexa-2,4-dienoyl-CoA + H2O <=> 3-Hydroxy-5-methylhex-4-enoyl-CoA in the cytosol. 3-hydroxy-5-methylhex-4-enoyl-CoA hydro-lyase (EC 4.2.1.-, 4.2.1.17), encoded by lef:LJPFL01_4065 or kin:AB182_06685.
- 3-Hydroxy-5-methylhex-4-enoyl-CoA + NAD <=> 5-Methyl-3-oxo-4-hexenoyl-CoA + NADH + H+ in the cytosol. 3-hydroxy-5-methylhex-4-enoyl-CoA:NAD+ oxidoreductase (EC 1.1.1.35), encoded by lef:LJPFL01_4065 or kin:AB182_06685.
- CoA + 5-Methyl-3-oxo-4-hexenoyl-CoA <=> Acetyl-CoA + Dimethylacryloyl-CoA in the cytosol. 3-methylcrotonyl-CoA:acetyl-CoA C-acyltransferase (EC 2.3.1.-, 2.3.1.16), encoded by sbg:SBG_3513 or enf:AKI40_1514.
- 7-Methyl-3-oxo-6-octenoyl-CoA + CoA <=> 5-Methylhex-4-enoyl-CoA + Acetyl-CoA in the cytosol. 7-methyl-3-oxo-6-octenoyl-CoA:acetyl-CoA C-acyltransferase (EC 2.3.1.-, 2.3.1.16), encoded by sbg:SBG_3513 or enf:AKI40_1514.

Genes: lef:LJPFL01_4065, kin:AB182_06685, sbg:SBG_3513, enf:AKI40_1514